A KEGG organism pathway
Organism: Mycoplasmopsis canis LV (Prokaryotes > Bacteria > Mycoplasmatota > Mycoplasmopsis)
Projected from a reference pathway through KEGG orthologs, so not all of it need apply to this organism.

Reaction sequence 1 (genes listed for only part of it)
1) D-Ribulose 5-phosphate + Formaldehyde <=> D-arabino-Hex-3-ulose 6-phosphate. Reaction R05338. No gene is listed for this step.
2) D-arabino-Hex-3-ulose 6-phosphate <=> D-Fructose 6-phosphate. Reaction R05339. No gene is listed for this step.
3) D-Fructose 6-phosphate => D-Fructose 1,6-bisphosphate. ATP + D-Fructose 6-phosphate <=> ADP + D-Fructose 1,6-bisphosphate (R00756, EC 2.7.1.11). Catalysed by 6-phosphofructokinase 1: AAW50_00205.
4) D-Fructose 1,6-bisphosphate <=> D-Glyceraldehyde 3-phosphate. D-Fructose 1,6-bisphosphate <=> Glycerone phosphate + D-Glyceraldehyde 3-phosphate (R01068, EC 4.1.2.13). Catalysed by fructose-bisphosphate aldolase, class II: AAW50_02045.

Further reactions
D-Ribulose 5-phosphate <=> D-Xylulose 5-phosphate (R01529, EC 5.1.3.1). Catalysed by ribulose-phosphate 3-epimerase: AAW50_02765.
D-Ribulose 5-phosphate <=> D-Ribose 5-phosphate. D-Ribose 5-phosphate <=> D-Ribulose 5-phosphate (R01056, EC 5.3.1.6). Catalysed by ribose 5-phosphate isomerase B: AAW50_01490.
D-Fructose 6-phosphate <=> alpha-D-Glucose 6-phosphate. alpha-D-Glucose 6-phosphate <=> D-Fructose 6-phosphate (R13199, EC 5.3.1.9). Catalysed by glucose-6-phosphate isomerase: AAW50_00225, AAW50_00790.
alpha-D-Glucose 6-phosphate <=> beta-D-Glucose 6-phosphate (R02739, EC 5.3.1.9). Catalysed by glucose-6-phosphate isomerase: AAW50_00225, AAW50_00790.
D-Ribose 5-phosphate <=> 5-Phospho-alpha-D-ribose 1-diphosphate. ATP + D-Ribose 5-phosphate <=> AMP + 5-Phospho-alpha-D-ribose 1-diphosphate (R01049, EC 2.7.6.1). Catalysed by ribose-phosphate pyrophosphokinase: AAW50_03150.
D-Xylulose 5-phosphate => D-Glyceraldehyde 3-phosphate. D-Xylulose 5-phosphate + Orthophosphate <=> Acetyl phosphate + D-Glyceraldehyde 3-phosphate + H2O (R01621, EC 4.1.2.9). Catalysed by xylulose-5-phosphate/fructose-6-phosphate phosphoketolase: AAW50_03280.
alpha-D-Glucose 6-phosphate <=> beta-D-Fructose 6-phosphate (R02740, EC 5.3.1.9). Catalysed by glucose-6-phosphate isomerase: AAW50_00225, AAW50_00790.
alpha-D-Ribose 1-phosphate <=> D-Ribose 5-phosphate (R01057, EC 5.4.2.7). Catalysed by phosphopentomutase: AAW50_02015.
2-Deoxy-D-ribose 1-phosphate <=> 2-Deoxy-D-ribose 5-phosphate (R02749, EC 5.4.2.7). Catalysed by phosphopentomutase: AAW50_02015.

This pathway is Pentose phosphate pathway - Mycoplasmopsis canis LV.
KEGG pathway mcas00030
Class: Metabolism > Carbohydrate metabolism

Modules complete in this genome
PRPP biosynthesis, ribose-5P => PRPP (M00005)
